AGORA 1.03 Campylobacter gracilis RM3268: Cholesterol metabolism
Organism: Campylobacter gracilis RM3268
4 reactions and 3 genes.

reaction | equation | compartment | EC | gene rule | PMID
Dimethylallyltranstransferase | Dimethylallyl diphosphate + Isopentenyl diphosphate -> Geranyl diphosphate + Diphosphate | cytosol | 2.5.1.1 | (g.2260.peg.2249 or g.2260.peg.2275) and unknown gene and (g.2260.peg.2275 or g.2260.peg.2249) and (g.2260.peg.2275 or g.2260.peg.2249) | -
Geranyltranstransferase | Geranyl diphosphate + Isopentenyl diphosphate -> Farnesyl diphosphate + Diphosphate | cytosol | 2.5.1.10 | ((g.2260.peg.2275 or g.2260.peg.2249) and (g.2260.peg.2275 or g.2260.peg.2249) and unknown gene and (g.2260.peg.2249 or g.2260.peg.2275)) or (g.2260.peg.2249 or g.2260.peg.2275) | -
Farnesyltranstransferase | Farnesyl diphosphate + Isopentenyl diphosphate -> 2-trans,6-trans,10-trans-geranylgeranyl diphosphate(3-) + Diphosphate | cytosol | 2.5.1.29 | g.2260.peg.2249 or g.2260.peg.2275 | -
Farnesyltranstransferase (Trans, Trans, Cis-Geranylgeranyl Diphosphate-Generating) | Farnesyl diphosphate + Isopentenyl diphosphate -> Diphosphate + trans,trans,cis-Geranylgeranyl diphosphate | cytosol | 2.5.1.- | g.2260.peg.1519 | -